AGORA2 Klebsiella pneumoniae ATCC BAA 1705: Sulfur metabolism
Organism: Klebsiella pneumoniae ATCC BAA 1705
12 reactions and 24 genes.
Reactions are grouped by the subsystem they have in other AGORA2 strains.

reaction | equation | compartment | EC | gene rule | PMID
ACOASL: S-Alkyl-L-cysteine S-oxide alkyl-sulfenate-lyase | S-Alkyl-L-cysteine S-oxide <=> 2-aminoacrylic acid + Alkyl sulfenate | cytoplasm | - | WP_002882943.1 or WP_004150915.1 or WP_004149836.1 or KPBAA1705_RS23665 | -
H2O2OR: thiol-containing-reductant:hydroperoxide oxidoreductase | 2 Aryl thiol + Hydroperoxide <=> H2O + alcohol + Oxidized thiol-containing reductant (R-S-S-R) | cytoplasm | - | WP_002913805.1 or WP_002890386.1 or WP_002906030.1 | -
MESAAOR: 2-mercaptoethanesulfonate,acetoacetate:NADP+ oxidoreductase | Acetoacetate + Coenzyme M + NADP+ <=> CO2 + NADPH + 2-(2-Oxopropylthio)ethanesulfonate | cytoplasm | - | WP_002898019.1 | -
MPTGPH: S-Methyl-3-phospho-1-thio-D-glycerate phosphohydrolase | H2O + S-Methyl-3-phospho-1-thio-D-glycerate <=> H+ + S-Methyl-1-thio-D-glycerate + phosphate | cytoplasm | - | KPBAA1705_RS10920 or WP_002920257.1 | -
SADT2: Sulfate adenyltransferase | ATP + GTP + H2O + sulfate => 5-adenylyl sulfate(2-) + GDP + phosphate + Diphosphate | cytoplasm | 2.7.7.4 | KPBAA1705_RS25415 and (WP_002915160.1 or KPBAA1705_RS25410) | -
TAUDO: Taurine dioxygenase | 2-Oxoglutarate + O2 + Taurine => Aminoacetaldehyde + CO2 + H+ + Sulfite + Succinate | cytoplasm | 1.14.11.17 | KPBAA1705_RS17905 | -
SULRi: sulfite reductase (NADPH2) | 5 H+ + 3 NADPH + Sulfite => 3 H2O + Hydrogen sulfide + 3 NADP+ | cytoplasm | 1.8.1.2 | 1276652.3.427_14.peg or 1276652.3.428_15.peg | -
TSULST: Thiosulfate thiol sulfurtransferase | 2 Reduced glutathione + thiosulfate(2-) <=> Oxidized glutathione + Hydrogen sulfide + Sulfite | cytoplasm | - | WP_002908867.1 | -
THSFST: Thiosulfate Sulfurtransferase | hydrogen cyanide + thiosulfate(2-) <=> H+ + Sulfite + thiocyanate | cytoplasm | 2.8.1.1 | KPBAA1705_RS11095 | -
TFMO2: FMN-dependent monooxygenase taurine | Reduced FMN + O2 + Taurine => Aminoacetaldehyde + FMN + H2O + H+ + Sulfite | cytoplasm | - | WP_002915347.1 or KPBAA1705_RS19030 or WP_002898293.1 or KPBAA1705_RS25235 | -
PAAMOR: AMP,sulfite:thioredoxin-disulfide oxidoreductase(adenosine-5-phosphosulfate-forming) | H2O + Phosphoadenosine phosphosulfate + Reduced thioredoxin => AMP + 2 H+ + phosphate + Sulfite + Oxidized thioredoxin | cytoplasm | 1.8.4.10 | KPBAA1705_RS25395 and unknown gene | -
TRDRr: Thioredoxin reductase (EC 1.8.1.9) | H+ + NADPH + Oxidized thioredoxin <=> NADP+ + Reduced thioredoxin | cytoplasm | 1.8.1.9 | KPBAA1705_RS19270 | -